# Pinene, camphor and geraniol degradation - Burkholderia mallei 2002734299
KEGG pathway bmab00907
Organism: Burkholderia mallei 2002734299 (Prokaryotes > Bacteria > Betaproteobacteria > Burkholderia)
Derived from the reference map by orthology, which does not show that the pathway is active here.
Class: Metabolism > Metabolism of terpenoids and polyketides

[Reactions]
- 7-Methyl-3-oxo-6-octenoyl-CoA => 5-Methylhex-4-enoyl-CoA. 7-Methyl-3-oxo-6-octenoyl-CoA + CoA <=> 5-Methylhex-4-enoyl-CoA + Acetyl-CoA (R08091, EC 2.3.1.16). Catalysed by acetyl-CoA acyltransferase: BM45_524.
- (2E)-5-Methylhexa-2,4-dienoyl-CoA => 3-Hydroxy-5-methylhex-4-enoyl-CoA. (2E)-5-Methylhexa-2,4-dienoyl-CoA + H2O <=> 3-Hydroxy-5-methylhex-4-enoyl-CoA (R08093, EC 4.2.1.17). Catalysed by enoyl-CoA hydratase: BM45_4862; 3-hydroxyacyl-CoA dehydrogenase / enoyl-CoA hydratase / 3-hydroxybutyryl-CoA epimerase: BM45_54.
- 3-Hydroxy-5-methylhex-4-enoyl-CoA => 5-Methyl-3-oxo-4-hexenoyl-CoA. 3-Hydroxy-5-methylhex-4-enoyl-CoA + NAD+ <=> 5-Methyl-3-oxo-4-hexenoyl-CoA + NADH + H+ (R08094, EC 1.1.1.35). Catalysed by 3-hydroxyacyl-CoA dehydrogenase / enoyl-CoA hydratase / 3-hydroxybutyryl-CoA epimerase: BM45_54.
- 5-Methyl-3-oxo-4-hexenoyl-CoA => 3-Methylcrotonyl-CoA. 5-Methyl-3-oxo-4-hexenoyl-CoA + CoA <=> 3-Methylcrotonyl-CoA + Acetyl-CoA (R08095, EC 2.3.1.16). Catalysed by acetyl-CoA acyltransferase: BM45_524.
- cis-2-Methyl-5-isopropylhexa-2,5-dienoyl-CoA => 3-Hydroxy-2,6-dimethyl-5-methylene-heptanoyl-CoA. cis-2-Methyl-5-isopropylhexa-2,5-dienoyl-CoA + H2O <=> 3-Hydroxy-2,6-dimethyl-5-methylene-heptanoyl-CoA (R06411, EC 4.2.1.17). Catalysed by enoyl-CoA hydratase: BM45_4862; 3-hydroxyacyl-CoA dehydrogenase / enoyl-CoA hydratase / 3-hydroxybutyryl-CoA epimerase: BM45_54.
- trans-2-Methyl-5-isopropylhexa-2,5-dienoyl-CoA => 3-Hydroxy-2,6-dimethyl-5-methylene-heptanoyl-CoA. trans-2-Methyl-5-isopropylhexa-2,5-dienoyl-CoA + H2O <=> 3-Hydroxy-2,6-dimethyl-5-methylene-heptanoyl-CoA (R06412, EC 4.2.1.17). Catalysed by enoyl-CoA hydratase: BM45_4862; 3-hydroxyacyl-CoA dehydrogenase / enoyl-CoA hydratase / 3-hydroxybutyryl-CoA epimerase: BM45_54.
